A KEGG organism pathway
Organism: Brucella abortus BDW (Prokaryotes > Bacteria > Alphaproteobacteria > Brucella)
The steps and any description are KEGG's general ones. This genome's genes are matched to them by orthology.

## Reactions
* D-Glucose 1-phosphate => UDP-glucose. UTP + D-Glucose 1-phosphate <=> Diphosphate + UDP-glucose (R00289, EC 2.7.7.9). Catalysed by UTP--glucose-1-phosphate uridylyltransferase: galU (DK48_2622).
* D-Glucose 1-phosphate <=> D-Glucose 6-phosphate (R08639, EC 5.4.2.2). Catalysed by phosphoglucomutase: pgm (DK48_2049).
* D-Glucose => D-Glucose 6-phosphate. ATP + D-Glucose <=> ADP + D-Glucose 6-phosphate (R00299, EC 2.7.1.2). Catalysed by glucokinase: glk (DK48_2845).
* D-Glucose 6-phosphate <=> D-Fructose 6-phosphate (R00771, EC 5.3.1.9). Catalysed by glucose-6-phosphate isomerase: DK48_1790.
* D-Fructose => D-Fructose 6-phosphate. ATP + D-Fructose <=> ADP + D-Fructose 6-phosphate (R00760, EC 2.7.1.4). Catalysed by fructokinase: DK48_1993.

Name of this pathway: Starch and sucrose metabolism - Brucella abortus BDW
KEGG pathway babb00500
Class: Metabolism > Carbohydrate metabolism
